NT5002 (franciscozorrilla/melanie_screen_GEMs): Tyrosine metabolism
Organism: an organism or community that the file does not name
3 reactions and 1 gene.
The model file names no subsystems; reactions are grouped by the subsystem or pathway that their identifiers have in BiGG, VMH, KEGG or MetaCyc, so a group may be only a fragment of its pathway.

- H2O + Nicotinamide adenine dinucleotide + 2-Hydroxy-5-carboxymethylmuconate-Semialdehyde → 2 H+ + Nicotinamide adenine dinucleotide - reduced + 5-Carboxymethyl-2-hydroxymuconate in the cytosol. 4 carboxy 2 hydroxymuconate 6 semialdehyde dehydrogenase (EC 1.2.1.60), no gene assigned.
- 5-Carboxymethyl-2-hydroxymuconate → 5-Carboxy-2-oxohept-3-enedioate in the cytosol. 5 carboxymethyl 2 hydroxymuconate delta isomerase (EC 5.3.3.10), no gene assigned.
- 2-Hydroxyhepta-2-4-dienedioate ⇌ 2-Oxohept-3-ene-1,7-dioate in the cytosol. 2-hydroxyhepta-2,4-diene-1,7-dioate isomerase, encoded by NZ_CP072255_1_2890.